1386968.3 (emmamglass/Bacterial_Pathogens_GENRE_Database): Aminobenzoate degradation
Organism: Francisella tularensis subsp. novicida PA10-7858
4 reactions and 4 genes.
The model file names no subsystems; reactions are grouped by the subsystem or pathway that their identifiers have in BiGG, VMH, KEGG or MetaCyc, so a group may be only a fragment of its pathway.
Gene identifiers with a prefix, such as lagg:B0E33_10030, appear to be sequence matches in KEGG and can belong to other species.

1. Acylamide aminohydrolase (rxn03869_c), EC 3.5.1.4
   Benzamide + H2O → Benzoate + NH3  (cytosol)
   Genes: lagg:B0E33_10030 or vei:Veis_0353

2. vanillate:oxygen oxidoreductase (demethylating) (rxn03586_c), EC 1.14.13.82
   Vanillate + NADH + O2 + H+ → Protocatechuate + H2O + NAD + Formaldehyde  (cytosol)
   Genes: mmas:MYMAC_003385

3. nitrosobenzene:NADP+ oxidoreductase (rxn31962_c), EC 1.7.1.-
   Nitrobenzol + NADPH + H+ ⇌ Nitrosobenzene + H2O + NADP  (cytosol)
   Genes: ag:AAK26512

4. hydroxylaminobenzene:NADP+ oxidoreductase (rxn32220_c), EC 1.7.1.-
   NADPH + H+ + Nitrosobenzene ⇌ N-Hydroxyarylamine + NADP  (cytosol)
   Genes: ag:AAK26512